EMBL GEMs Acholeplasma axanthum ATCC 25176: Glycolysis / Gluconeogenesis
Organism: Acholeplasma axanthum ATCC 25176
16 reactions and 23 genes.
The model file names no subsystems; reactions are grouped by the subsystem or pathway that their identifiers have in BiGG, VMH, KEGG or MetaCyc, so a group may be only a fragment of its pathway.

1. Enolase (ENO), EC 4.2.1.11
   D-Glycerate 2-phosphate <=> H2O + Phosphoenolpyruvate  (cytosol)
   Genes: WP_026389947.1

2. Pyruvate kinase (PYK), EC 2.7.1.40
   ADP + H+ + Phosphoenolpyruvate => ATP + Pyruvate  (cytosol)
   Genes: WP_035375597.1

3. L-lactate dehydrogenase (LDH_L), EC 1.1.1.27
   L-Lactate + NAD+ <=> H+ + NADH + Pyruvate  (cytosol)
   Genes: WP_026390132.1

4. Pyruvate dehydrogenase (PDH), EC 2.3.1.12
   CoA + NAD+ + Pyruvate => Acetyl-CoA + CO2 + NADH  (cytosol)
   Genes: (WP_026390947.1 and WP_026390949.1 and WP_084156718.1) or (WP_026390946.1 and WP_026390947.1 and WP_026390949.1 and WP_084156718.1)

5. Phosphoglycerate mutase (PGM), EC 5.4.2.12
   D-Glycerate 2-phosphate <=> 3-Phospho-D-glycerate  (cytosol)
   Genes: WP_026389949.1 or WP_026390495.1 or WP_052590075.1

6. Phosphoglycerate kinase (PGK), EC 2.7.2.3
   3-Phospho-D-glycerate + ATP <=> 3-Phospho-D-glyceroyl phosphate + ADP  (cytosol)
   Genes: WP_026390465.1

7. Glyceraldehyde-3-phosphate dehydrogenase (GAPD), EC 1.2.1.59
   Glyceraldehyde 3-phosphate + NAD+ + Phosphate <=> 3-Phospho-D-glyceroyl phosphate + H+ + NADH  (cytosol)
   Genes: WP_026390926.1

8. Fructose-bisphosphate aldolase (FBA), EC 4.1.2.13
   D-Fructose 1,6-bisphosphate <=> Dihydroxyacetone phosphate + Glyceraldehyde 3-phosphate  (cytosol)
   Genes: WP_026390334.1 or WP_026390604.1

9. Triose-phosphate isomerase (TPI), EC 5.3.1.1
   Dihydroxyacetone phosphate <=> Glyceraldehyde 3-phosphate  (cytosol)
   Genes: WP_035375705.1

10. Glucose-6-phosphate phosphatase (G6PP), EC 3.1.3.9
   D-Glucose 6-phosphate + H2O => D-Glucose + Phosphate  (cytosol)
   Genes: WP_026390848.1 or WP_026390943.1

11. Hexokinase (D-glucose:ATP) (HEX1), EC 2.7.1.2
   ATP + D-Glucose => ADP + D-Glucose 6-phosphate + H+  (cytosol)
   Genes: WP_026390312.1 or WP_026390873.1

12. Glucose-6-phosphate isomerase (PGI), EC 5.3.1.9
   D-Glucose 6-phosphate <=> D-Fructose 6-phosphate  (cytosol)
   Genes: WP_035375630.1

13. Phosphofructokinase (PFK), EC 2.7.1.11
   ATP + D-Fructose 6-phosphate => ADP + D-Fructose 1,6-bisphosphate + H+  (cytosol)
   Genes: WP_026390196.1

14. Glycogen phosphorylase (GLCP)
   Glycogen + Phosphate => D-Glucose 1-phosphate  (cytosol)
   Genes: WP_026390289.1

15. Glucose-1-phosphate adenylyltransferase (GLGC), EC 2.7.7.27
   ATP + D-Glucose 1-phosphate + H+ => ADPglucose + Diphosphate  (cytosol)

16. Glycogen synthase (ADPGlc) (GLCS1), EC 2.4.1.21
   ADPglucose => ADP + Glycogen + H+  (cytosol)
   Genes: WP_035375510.1